# Biosynthesis of amino acids - Deinococcus taeanensis
KEGG pathway dtae01230
Organism: Deinococcus taeanensis (Prokaryotes > Bacteria > Deinococcota > Deinococcus)
Projected from a reference pathway through KEGG orthologs, so not all of it need apply to this organism.
Class: Pathway map

This map presents a modular architecture of the biosynthesis pathways of twenty amino acids, which may be viewed as consisting of the core part and its extensions. The core part is the KEGG module for conversion of three-carbon compounds from glyceraldehyde-3P to pyruvate, together with the pathways around serine and glycine. This KEGG module is the most conserved one in the KEGG MODULE database and is found in almost all the completely sequenced genomes. The extensions are the pathways containing the reaction modules RM001, RM033, RM032, and RM002 for biosynthesis of branched-chain amino acids (left) and basic amino acids (bottom), and the pathways for biosynthesis of histidine and aromatic amino acids (top right). It is interesting to note that the so-called essential amino acids that cannot be synthesized in human and other organisms generally appear in these extensions. Furthermore, the bottom extension of basic amino acids appears to be most divergent containing multiple pathways for lysine biosynthesis and multiple gene sets for arginine biosynthesis.

Valine/isoleucine biosynthesis, pyruvate => valine / 2-oxobutanoate => isoleucine (module M00019, complete in this genome):
Step 1: Pyruvate => (S)-2-Acetolactate. (S)-2-Acetolactate + CO2 <=> 2 Pyruvate (R00226, EC 2.2.1.6). Catalysed by acetolactate synthase I/II/III large subunit: ilvB (LAJ19_05705); acetolactate synthase I/III small subunit: ilvN (LAJ19_05710).
Step 2: (S)-2-Acetolactate <=> 3-Hydroxy-3-methyl-2-oxobutanoic acid (R05071, EC 1.1.1.86). Catalysed by ketol-acid reductoisomerase: ilvC (LAJ19_05715).
Step 3: 3-Hydroxy-3-methyl-2-oxobutanoic acid => (R)-2,3-Dihydroxy-3-methylbutanoate. (R)-2,3-Dihydroxy-3-methylbutanoate + NADP+ <=> 3-Hydroxy-3-methyl-2-oxobutanoic acid + NADPH + H+ (R04440, EC 1.1.1.86). Catalysed by ketol-acid reductoisomerase: ilvC.
Alternative to steps 2-3: (S)-2-Acetolactate => (R)-2,3-Dihydroxy-3-methylbutanoate. (R)-2,3-Dihydroxy-3-methylbutanoate + NADP+ <=> (S)-2-Acetolactate + NADPH + H+ (R04439, EC 1.1.1.86). Catalysed by ketol-acid reductoisomerase: ilvC.
Step 4: (R)-2,3-Dihydroxy-3-methylbutanoate => 3-Methyl-2-oxobutanoic acid. (R)-2,3-Dihydroxy-3-methylbutanoate <=> 3-Methyl-2-oxobutanoic acid + H2O (R04441, EC 4.2.1.9). Catalysed by dihydroxy-acid dehydratase: ilvD (LAJ19_05230).
Step 5: 3-Methyl-2-oxobutanoic acid <=> L-Valine. L-Valine + 2-Oxoglutarate <=> 3-Methyl-2-oxobutanoic acid + L-Glutamate (R01214, EC 2.6.1.42). Catalysed by branched-chain amino acid aminotransferase: LAJ19_09530.
Step 6: New starting compound: 2-Oxobutanoate => (S)-2-Aceto-2-hydroxybutanoate. Pyruvate + 2-Oxobutanoate <=> (S)-2-Aceto-2-hydroxybutanoate + CO2 (R08648, EC 2.2.1.6). Catalysed by acetolactate synthase I/II/III large subunit: ilvB; acetolactate synthase I/III small subunit: ilvN.
Step 7: (S)-2-Aceto-2-hydroxybutanoate <=> (R)-3-Hydroxy-3-methyl-2-oxopentanoate (R05069, EC 1.1.1.86). Catalysed by ketol-acid reductoisomerase: ilvC.
Step 8: (R)-3-Hydroxy-3-methyl-2-oxopentanoate => (R)-2,3-Dihydroxy-3-methylpentanoate. (R)-2,3-Dihydroxy-3-methylpentanoate + NADP+ <=> (R)-3-Hydroxy-3-methyl-2-oxopentanoate + NADPH + H+ (R05068, EC 1.1.1.86). Catalysed by ketol-acid reductoisomerase: ilvC.
Step 9: (R)-2,3-Dihydroxy-3-methylpentanoate => (S)-3-Methyl-2-oxopentanoic acid. (R)-2,3-Dihydroxy-3-methylpentanoate <=> (S)-3-Methyl-2-oxopentanoic acid + H2O (R05070, EC 4.2.1.9). Catalysed by dihydroxy-acid dehydratase: ilvD.
Step 10: (S)-3-Methyl-2-oxopentanoic acid <=> L-Isoleucine. L-Isoleucine + 2-Oxoglutarate <=> (S)-3-Methyl-2-oxopentanoic acid + L-Glutamate (R02199, EC 2.6.1.42). Catalysed by branched-chain amino acid aminotransferase: LAJ19_09530.

Histidine biosynthesis, PRPP => histidine (module M00026, complete in this genome):
Step 1: 5-Phospho-alpha-D-ribose 1-diphosphate => 1-(5-Phospho-D-ribosyl)-ATP. 1-(5-Phospho-D-ribosyl)-ATP + Diphosphate <=> ATP + 5-Phospho-alpha-D-ribose 1-diphosphate (R01071, EC 2.4.2.17). Catalysed by ATP phosphoribosyltransferase: hisG (LAJ19_04040); ATP phosphoribosyltransferase regulatory subunit: LAJ19_04045.
Step 2: 1-(5-Phospho-D-ribosyl)-ATP => Phosphoribosyl-AMP. 1-(5-Phospho-D-ribosyl)-ATP + H2O <=> Phosphoribosyl-AMP + Diphosphate (R04035, EC 3.6.1.31). Catalysed by phosphoribosyl-AMP cyclohydrolase / phosphoribosyl-ATP pyrophosphohydrolase: hisIE (LAJ19_10000).
Step 3: Phosphoribosyl-AMP => 5-(5-Phospho-D-ribosylaminoformimino)-1-(5-phosphoribosyl)-imidazole-4-carboxamide. Phosphoribosyl-AMP + H2O <=> 5-(5-Phospho-D-ribosylaminoformimino)-1-(5-phosphoribosyl)-imidazole-4-carboxamide (R04037, EC 3.5.4.19). Catalysed by phosphoribosyl-AMP cyclohydrolase / phosphoribosyl-ATP pyrophosphohydrolase: hisIE.
Step 4: 5-(5-Phospho-D-ribosylaminoformimino)-1-(5-phosphoribosyl)-imidazole-4-carboxamide <=> N-(5'-Phospho-D-1'-ribulosylformimino)-5-amino-1-(5''-phospho-D-ribosyl)-4-imidazolecarboxamide (R04640, EC 5.3.1.16). Catalysed by phosphoribosylformimino-5-aminoimidazole carboxamide ribotide isomerase: hisA (LAJ19_11050).
Step 5: N-(5'-Phospho-D-1'-ribulosylformimino)-5-amino-1-(5''-phospho-D-ribosyl)-4-imidazolecarboxamide => D-erythro-1-(Imidazol-4-yl)glycerol 3-phosphate. N-(5'-Phospho-D-1'-ribulosylformimino)-5-amino-1-(5''-phospho-D-ribosyl)-4-imidazolecarboxamide + L-Glutamine <=> D-erythro-1-(Imidazol-4-yl)glycerol 3-phosphate + 1-(5'-Phosphoribosyl)-5-amino-4-imidazolecarboxamide + L-Glutamate (R04558, EC 4.3.2.10). Catalysed by imidazole glycerol-phosphate synthase subunit HisF: hisF (LAJ19_09995); imidazole glycerol-phosphate synthase subunit HisH: hisH (LAJ19_09535).
Step 6: D-erythro-1-(Imidazol-4-yl)glycerol 3-phosphate => 3-(Imidazol-4-yl)-2-oxopropyl phosphate. D-erythro-1-(Imidazol-4-yl)glycerol 3-phosphate <=> 3-(Imidazol-4-yl)-2-oxopropyl phosphate + H2O (R03457, EC 4.2.1.19). Catalysed by imidazoleglycerol-phosphate dehydratase: hisB (LAJ19_09540).
Step 7: 3-(Imidazol-4-yl)-2-oxopropyl phosphate => L-Histidinol phosphate. L-Histidinol phosphate + 2-Oxoglutarate <=> 3-(Imidazol-4-yl)-2-oxopropyl phosphate + L-Glutamate (R03243, EC 2.6.1.9). Catalysed by histidinol-phosphate aminotransferase: LAJ19_01630, LAJ19_18980.
Step 8: L-Histidinol phosphate => L-Histidinol. L-Histidinol phosphate + H2O <=> L-Histidinol + Orthophosphate (R03013, EC 3.1.3.15). Catalysed by histidinol-phosphatase (PHP family): hisJ (LAJ19_03105), LAJ19_15070.
Step 9: L-Histidinol => L-Histidinal. L-Histidinol + NAD+ <=> L-Histidinal + NADH + H+ (R03012, EC 1.1.1.23). Catalysed by histidinol dehydrogenase: hisD (LAJ19_10410).
Step 10: L-Histidinal => L-Histidine. L-Histidinal + H2O + NAD+ <=> L-Histidine + NADH + H+ (R01163, EC 1.1.1.23). Catalysed by histidinol dehydrogenase: hisD.

Shikimate pathway, phosphoenolpyruvate + erythrose-4P => chorismate (module M00022, complete in this genome):
Step 1: Phosphoenolpyruvate + D-Erythrose 4-phosphate => 2-Dehydro-3-deoxy-D-arabino-heptonate 7-phosphate. Phosphoenolpyruvate + D-Erythrose 4-phosphate + H2O <=> 2-Dehydro-3-deoxy-D-arabino-heptonate 7-phosphate + Orthophosphate (R01826, EC 2.5.1.54). Catalysed by 3-deoxy-7-phosphoheptulonate synthase: LAJ19_03885; 3-deoxy-7-phosphoheptulonate synthase / chorismate mutase: LAJ19_09315.
Step 2: 2-Dehydro-3-deoxy-D-arabino-heptonate 7-phosphate => 3-Dehydroquinate. 2-Dehydro-3-deoxy-D-arabino-heptonate 7-phosphate <=> 3-Dehydroquinate + Orthophosphate (R03083, EC 4.2.3.4). Catalysed by 3-dehydroquinate synthase: aroB (LAJ19_09185).
Step 3: 3-Dehydroquinate => 3-Dehydroshikimate. 3-Dehydroquinate <=> 3-Dehydroshikimate + H2O (R03084, EC 4.2.1.10). Catalysed by 3-dehydroquinate dehydratase II: aroQ (LAJ19_09190).
Step 4: 3-Dehydroshikimate => Shikimate. Reaction R02413. No gene is listed for this step.
Step 5: Shikimate => Shikimate 3-phosphate. ATP + Shikimate <=> ADP + Shikimate 3-phosphate (R02412, EC 2.7.1.71). Catalysed by shikimate kinase: LAJ19_09180.
Step 6: Shikimate 3-phosphate => 5-O-(1-Carboxyvinyl)-3-phosphoshikimate. Phosphoenolpyruvate + Shikimate 3-phosphate <=> Orthophosphate + 5-O-(1-Carboxyvinyl)-3-phosphoshikimate (R03460, EC 2.5.1.19). Catalysed by 3-phosphoshikimate 1-carboxyvinyltransferase: aroA (LAJ19_02790).
Step 7: 5-O-(1-Carboxyvinyl)-3-phosphoshikimate => Chorismate. 5-O-(1-Carboxyvinyl)-3-phosphoshikimate <=> Chorismate + Orthophosphate (R01714, EC 4.2.3.5). Catalysed by chorismate synthase: aroC (LAJ19_09175).

Tryptophan biosynthesis, chorismate => tryptophan (module M00023, complete in this genome):
Step 1: Chorismate => Anthranilate. Chorismate + Ammonia <=> Anthranilate + Pyruvate + H2O (R00985, EC 4.1.3.27). Catalysed by anthranilate synthase component I: trpE (LAJ19_02810); anthranilate synthase component II: LAJ19_02815. Alternatively: Chorismate + L-Glutamine <=> Anthranilate + Pyruvate + L-Glutamate (R00986, EC 4.1.3.27). Catalysed by anthranilate synthase component I: trpE; anthranilate synthase component II: LAJ19_02815.
Step 2: Anthranilate => N-(5-Phospho-D-ribosyl)anthranilate. N-(5-Phospho-D-ribosyl)anthranilate + Diphosphate <=> Anthranilate + 5-Phospho-alpha-D-ribose 1-diphosphate (R01073, EC 2.4.2.18). Catalysed by anthranilate phosphoribosyltransferase: trpD (LAJ19_02820).
Step 3: N-(5-Phospho-D-ribosyl)anthranilate <=> 1-(2-Carboxyphenylamino)-1-deoxy-D-ribulose 5-phosphate (R03509, EC 5.3.1.24). Catalysed by phosphoribosylanthranilate isomerase: LAJ19_13235.
Step 4: 1-(2-Carboxyphenylamino)-1-deoxy-D-ribulose 5-phosphate => Indoleglycerol phosphate. 1-(2-Carboxyphenylamino)-1-deoxy-D-ribulose 5-phosphate <=> Indoleglycerol phosphate + CO2 + H2O (R03508, EC 4.1.1.48). Catalysed by indole-3-glycerol phosphate synthase: trpC (LAJ19_07465).
Step 5: Indoleglycerol phosphate => L-Tryptophan. L-Serine + Indoleglycerol phosphate <=> L-Tryptophan + D-Glyceraldehyde 3-phosphate + H2O (R02722, EC 4.2.1.20). Catalysed by tryptophan synthase alpha chain: trpA (LAJ19_06255); tryptophan synthase beta chain: trpB (LAJ19_06260).

Glycolysis, core module involving three-carbon compounds (module M00002, complete in this genome):
Step 1: Glycerone phosphate <=> D-Glyceraldehyde 3-phosphate. D-Glyceraldehyde 3-phosphate <=> Glycerone phosphate (R01015, EC 5.3.1.1). Catalysed by triosephosphate isomerase (TIM): tpiA (LAJ19_06080).
Step 2: D-Glyceraldehyde 3-phosphate <=> 3-Phospho-D-glyceroyl phosphate. D-Glyceraldehyde 3-phosphate + Orthophosphate + NAD+ <=> 3-Phospho-D-glyceroyl phosphate + NADH + H+ (R01061, EC 1.2.1.12). Catalysed by glyceraldehyde 3-phosphate dehydrogenase (phosphorylating): gap (LAJ19_06095).
Step 3: 3-Phospho-D-glyceroyl phosphate <=> 3-Phospho-D-glycerate. ATP + 3-Phospho-D-glycerate <=> ADP + 3-Phospho-D-glyceroyl phosphate (R01512, EC 2.7.2.3). Catalysed by phosphoglycerate kinase: LAJ19_06090.
Step 4: 3-Phospho-D-glycerate <=> 2-Phospho-D-glycerate. 2-Phospho-D-glycerate <=> 3-Phospho-D-glycerate (R01518, EC 5.4.2.11, 5.4.2.12). Catalysed by 2,3-bisphosphoglycerate-dependent phosphoglycerate mutase: LAJ19_05325, LAJ19_06200, LAJ19_18365; 2,3-bisphosphoglycerate-independent phosphoglycerate mutase: LAJ19_12035.
Step 5: 2-Phospho-D-glycerate <=> Phosphoenolpyruvate. 2-Phospho-D-glycerate <=> Phosphoenolpyruvate + H2O (R00658, EC 4.2.1.11). Catalysed by enolase 1/2/3: eno (LAJ19_13055).
Step 6: Phosphoenolpyruvate => Pyruvate. ATP + Pyruvate <=> ADP + Phosphoenolpyruvate (R00200, EC 2.7.1.40). Catalysed by pyruvate kinase: pyk (LAJ19_13060).

Threonine biosynthesis, aspartate => homoserine => threonine (module M00018, complete in this genome):
Step 1: L-Aspartate => 4-Phospho-L-aspartate. ATP + L-Aspartate <=> ADP + 4-Phospho-L-aspartate (R00480, EC 2.7.2.4). Catalysed by aspartate kinase: LAJ19_06105.
Step 2: 4-Phospho-L-aspartate => L-Aspartate 4-semialdehyde. L-Aspartate 4-semialdehyde + Orthophosphate + NADP+ <=> 4-Phospho-L-aspartate + NADPH + H+ (R02291, EC 1.2.1.11). Catalysed by aspartate-semialdehyde dehydrogenase: LAJ19_03210.
Step 3: L-Aspartate 4-semialdehyde => L-Homoserine. L-Homoserine + NAD+ <=> L-Aspartate 4-semialdehyde + NADH + H+ (R01773, EC 1.1.1.3). Catalysed by homoserine dehydrogenase: LAJ19_03370. Alternatively: L-Homoserine + NADP+ <=> L-Aspartate 4-semialdehyde + NADPH + H+ (R01775, EC 1.1.1.3). Catalysed by homoserine dehydrogenase: LAJ19_03370.
Step 4: L-Homoserine => O-Phospho-L-homoserine. ATP + L-Homoserine <=> ADP + O-Phospho-L-homoserine (R01771, EC 2.7.1.39). Catalysed by homoserine kinase: thrB (LAJ19_13460).
Step 5: O-Phospho-L-homoserine => L-Threonine. O-Phospho-L-homoserine + H2O <=> L-Threonine + Orthophosphate (R01466, EC 4.2.3.1). Catalysed by threonine synthase: thrC (LAJ19_12830).

Lysine biosynthesis, mediated by LysW, 2-aminoadipate => lysine (module M00031, complete in this genome):
Step 1: L-2-Aminoadipate => LysW-gamma-L-alpha-aminoadipate. L-2-Aminoadipate + alpha-Aminoadipate carrier protein LysW + ATP <=> LysW-gamma-L-alpha-aminoadipate + ADP + Orthophosphate (R09775, EC 6.3.2.43). Catalysed by [lysine-biosynthesis-protein LysW]---L-2-aminoadipate ligase: lysX (LAJ19_06370).
Step 2: LysW-gamma-L-alpha-aminoadipate => LysW-gamma-L-alpha-aminoadipyl 6-phosphate. LysW-gamma-L-alpha-aminoadipate + ATP <=> LysW-gamma-L-alpha-aminoadipyl 6-phosphate + ADP (R09776, EC 2.7.2.17). Catalysed by [amino group carrier protein]-L-2-aminoadipate/L-glutamate 6-kinase: LAJ19_05765.
Step 3: LysW-gamma-L-alpha-aminoadipyl 6-phosphate => LysW-gamma-L-alpha-aminoadipate 6-semialdehyde. LysW-gamma-L-alpha-aminoadipyl 6-phosphate + NADPH + H+ <=> LysW-gamma-L-alpha-aminoadipate 6-semialdehyde + NADP+ + Orthophosphate (R09777, EC 1.2.1.103). Catalysed by [amino group carrier protein]-6-phospho-L-2-aminoadipate/5-phospho-L-glutamate reductase: argC (LAJ19_05170).
Step 4: LysW-gamma-L-alpha-aminoadipate 6-semialdehyde => LysW-gamma-L-lysine. LysW-gamma-L-alpha-aminoadipate 6-semialdehyde + L-Glutamate <=> LysW-gamma-L-lysine + 2-Oxoglutarate (R09778, EC 2.6.1.118). Catalysed by [amino-group carrier protein]-gamma-(L-lysyl/L-ornithyl)-L-glutamate aminotransferase: LAJ19_05695, LAJ19_17015.
Step 5: LysW-gamma-L-lysine => L-Lysine. LysW-gamma-L-lysine + H2O <=> L-Lysine + alpha-Aminoadipate carrier protein LysW (R09779, EC 3.5.1.130). Catalysed by [amino group carrier protein]-lysine/ornithine hydrolase: LAJ19_10450.

Lysine biosynthesis, 2-oxoglutarate => 2-oxoadipate (module M00433, complete in this genome):
Step 1: 2-Oxoglutarate + Acetyl-CoA => (R)-2-Hydroxybutane-1,2,4-tricarboxylate. Acetyl-CoA + H2O + 2-Oxoglutarate <=> (R)-2-Hydroxybutane-1,2,4-tricarboxylate + CoA (R00271, EC 2.3.3.14). Catalysed by homocitrate synthase: lysS (LAJ19_07725).
Step 2: (R)-2-Hydroxybutane-1,2,4-tricarboxylate => (Z)-But-1-ene-1,2,4-tricarboxylate. (R)-2-Hydroxybutane-1,2,4-tricarboxylate <=> (Z)-But-1-ene-1,2,4-tricarboxylate + H2O (R03444, EC 4.2.1.114). Catalysed by methanogen homoaconitase large subunit: LAJ19_06390; methanogen homoaconitase small subunit: LAJ19_06385.
Step 3: (Z)-But-1-ene-1,2,4-tricarboxylate => Homoisocitrate. Homoisocitrate <=> (Z)-But-1-ene-1,2,4-tricarboxylate + H2O (R04371, EC 4.2.1.114). Catalysed by methanogen homoaconitase large subunit: LAJ19_06390; methanogen homoaconitase small subunit: LAJ19_06385.
Alternative to steps 2-3: (R)-2-Hydroxybutane-1,2,4-tricarboxylate <=> Homoisocitrate (R09720, EC 4.2.1.114). Catalysed by methanogen homoaconitase large subunit: LAJ19_06390; methanogen homoaconitase small subunit: LAJ19_06385.
Step 4: Homoisocitrate => 2-Oxoadipate. Homoisocitrate + NAD+ <=> 2-Oxoadipate + CO2 + NADH + H+ (R01934, EC 1.1.1.87). Catalysed by homoisocitrate dehydrogenase: LAJ19_09465.

Pentose phosphate pathway, non-oxidative phase, fructose-6P => ribose-5P (module M00007, complete in this genome):
Step 1: D-Fructose 6-phosphate + D-Glyceraldehyde 3-phosphate <=> D-Erythrose 4-phosphate + D-Xylulose 5-phosphate (R01067, EC 2.2.1.1). Catalysed by transketolase: tkt (LAJ19_12750).
Step 2: D-Erythrose 4-phosphate + D-Fructose 6-phosphate <=> Sedoheptulose 7-phosphate + D-Glyceraldehyde 3-phosphate. Sedoheptulose 7-phosphate + D-Glyceraldehyde 3-phosphate <=> D-Erythrose 4-phosphate + D-Fructose 6-phosphate (R08575, EC 2.2.1.2). Catalysed by transaldolase: fsa (LAJ19_05080), tal (LAJ19_18330).
Step 3: Sedoheptulose 7-phosphate + D-Glyceraldehyde 3-phosphate <=> D-Ribose 5-phosphate + D-Xylulose 5-phosphate (R01641, EC 2.2.1.1). Catalysed by transketolase: tkt.
Step 4: D-Xylulose 5-phosphate <=> D-Ribulose 5-phosphate. D-Ribulose 5-phosphate <=> D-Xylulose 5-phosphate (R01529, EC 5.1.3.1). Catalysed by ribulose-phosphate 3-epimerase: rpe (LAJ19_04205).
Step 5: D-Ribulose 5-phosphate <=> D-Ribose 5-phosphate. D-Ribose 5-phosphate <=> D-Ribulose 5-phosphate (R01056, EC 5.3.1.6). Catalysed by ribose 5-phosphate isomerase A: rpiA (LAJ19_04945).

Citrate cycle, first carbon oxidation, oxaloacetate => 2-oxoglutarate (module M00010, complete in this genome):
Step 1: Oxaloacetate + Acetyl-CoA => Citrate. Citrate + CoA <=> Acetyl-CoA + H2O + Oxaloacetate (R00351, EC 2.3.3.1, 2.3.3.3, 2.3.3.5). Catalysed by citrate synthase: LAJ19_13510; 2-methylcitrate synthase: LAJ19_09630; citrate (Re)-synthase: LAJ19_13505.
Step 2: Citrate => Isocitrate. Citrate <=> cis-Aconitate + H2O (R01325, EC 4.2.1.3). Catalysed by aconitate hydratase A / 2-methylisocitrate dehydratase: acnA (LAJ19_03605). Then: Isocitrate <=> cis-Aconitate + H2O (R01900, EC 4.2.1.3). Catalysed by aconitate hydratase A / 2-methylisocitrate dehydratase: acnA. Alternatively: Citrate <=> Isocitrate (R01324, EC 4.2.1.3). Catalysed by aconitate hydratase A / 2-methylisocitrate dehydratase: acnA.
Step 3: Isocitrate => 2-Oxoglutarate. Isocitrate + NADP+ <=> Oxalosuccinate + NADPH + H+ (R01899, EC 1.1.1.42). Catalysed by isocitrate dehydrogenase: icd (LAJ19_06505). Then: Oxalosuccinate <=> 2-Oxoglutarate + CO2 (R00268, EC 1.1.1.42). Catalysed by isocitrate dehydrogenase: icd. Alternatively: Isocitrate + NADP+ <=> 2-Oxoglutarate + CO2 + NADPH + H+ (R00267, EC 1.1.1.42). Catalysed by isocitrate dehydrogenase: icd.

Proline biosynthesis, glutamate => proline (module M00015, complete in this genome):
Step 1: L-Glutamate => L-Glutamyl 5-phosphate. ATP + L-Glutamate <=> ADP + L-Glutamyl 5-phosphate (R00239, EC 2.7.2.11). Catalysed by glutamate 5-kinase: proB (LAJ19_07865).
Step 2: L-Glutamyl 5-phosphate => L-Glutamate 5-semialdehyde. L-Glutamate 5-semialdehyde + Orthophosphate + NADP+ <=> L-Glutamyl 5-phosphate + NADPH + H+ (R03313, EC 1.2.1.41). Catalysed by glutamate-5-semialdehyde dehydrogenase: LAJ19_03435.
Step 3: L-Glutamate 5-semialdehyde => (S)-1-Pyrroline-5-carboxylate. L-Glutamate 5-semialdehyde <=> (S)-1-Pyrroline-5-carboxylate + H2O (R03314). Non-enzymatic.
Step 4: (S)-1-Pyrroline-5-carboxylate => L-Proline. L-Proline + NADP+ <=> (S)-1-Pyrroline-5-carboxylate + NADPH + H+ (R01251, EC 1.5.1.2). Catalysed by pyrroline-5-carboxylate reductase: proC (LAJ19_04875).

Arginine biosynthesis, ornithine => arginine (module M00844, complete in this genome):
Step 1: Carbamoyl phosphate + L-Ornithine => L-Citrulline. Carbamoyl phosphate + L-Ornithine <=> Orthophosphate + L-Citrulline (R01398, EC 2.1.3.3). Catalysed by ornithine carbamoyltransferase: argF (LAJ19_03125).
Step 2: L-Citrulline + L-Aspartate => N-(L-Arginino)succinate. ATP + L-Citrulline + L-Aspartate <=> AMP + Diphosphate + N-(L-Arginino)succinate (R01954, EC 6.3.4.5). Catalysed by argininosuccinate synthase: LAJ19_12340.
Step 3: N-(L-Arginino)succinate => L-Arginine + Fumarate. N-(L-Arginino)succinate <=> Fumarate + L-Arginine (R01086, EC 4.3.2.1). Catalysed by argininosuccinate lyase: argH (LAJ19_12320).

Methionine biosynthesis, aspartate => homoserine => methionine (module M00017, partly present):
Step 1: L-Aspartate => 4-Phospho-L-aspartate. Reaction R00480 (LAJ19_06105), as in step 1 of module M00018.
Step 2: 4-Phospho-L-aspartate => L-Aspartate 4-semialdehyde. Reaction R02291 (LAJ19_03210), as in step 2 of module M00018.
Step 3: L-Aspartate 4-semialdehyde => L-Homoserine. Reaction R01773 (LAJ19_03370), as in step 3 of module M00018. Alternatively: Reaction R01775 (LAJ19_03370), as in step 3 of module M00018.
Step 4: L-Homoserine => O-Succinyl-L-homoserine. Succinyl-CoA + L-Homoserine <=> CoA + O-Succinyl-L-homoserine (R01777, EC 2.3.1.46). Catalysed by homoserine O-acetyltransferase/O-succinyltransferase: LAJ19_07980, LAJ19_08160, LAJ19_19765.
Step 5: O-Succinyl-L-homoserine => L-Cystathionine. Reaction R03260. No gene is listed for this step.
Step 6: From the product of step 3: L-Homoserine => O-Phospho-L-homoserine. Reaction R01771 (thrB), as in step 4 of module M00018.
Step 7: O-Phospho-L-homoserine => L-Cystathionine. Reaction R13363. No gene is listed for this step.
Step 8: L-Cystathionine => L-Homocysteine. L-Cystathionine + H2O <=> L-Homocysteine + Ammonia + Pyruvate (R01286, EC 4.4.1.13). Catalysed by cysteine-S-conjugate beta-lyase: LAJ19_04035.
Step 9: L-Homocysteine => L-Methionine. 5-Methyltetrahydrofolate + L-Homocysteine <=> Tetrahydrofolate + L-Methionine (R00946, EC 2.1.1.13). Catalysed by 5-methyltetrahydrofolate--homocysteine methyltransferase: metH (LAJ19_06910).

Lysine biosynthesis, succinyl-DAP pathway, aspartate => lysine (module M00016, partly present):
Step 1: L-Aspartate => 4-Phospho-L-aspartate. Reaction R00480 (LAJ19_06105), as in step 1 of module M00018.
Step 2: 4-Phospho-L-aspartate => L-Aspartate 4-semialdehyde. Reaction R02291 (LAJ19_03210), as in step 2 of module M00018.
Step 3: L-Aspartate 4-semialdehyde => (2S,4S)-4-Hydroxy-2,3,4,5-tetrahydrodipicolinate. Reaction R10147. No gene is listed for this step.
Step 4: (2S,4S)-4-Hydroxy-2,3,4,5-tetrahydrodipicolinate => 2,3,4,5-Tetrahydrodipicolinate. Reaction R04198 or R04199. No gene is listed for this step.
Step 5: 2,3,4,5-Tetrahydrodipicolinate => N-Succinyl-2-L-amino-6-oxoheptanedioate. Reaction R04365. No gene is listed for this step.
Step 6: N-Succinyl-2-L-amino-6-oxoheptanedioate => N-Succinyl-LL-2,6-diaminoheptanedioate. N-Succinyl-LL-2,6-diaminoheptanedioate + 2-Oxoglutarate <=> N-Succinyl-2-L-amino-6-oxoheptanedioate + L-Glutamate (R04475, EC 2.6.1.17). Catalysed by N-succinyldiaminopimelate aminotransferase: LAJ19_12355.
Step 7: N-Succinyl-LL-2,6-diaminoheptanedioate => LL-2,6-Diaminoheptanedioate. N-Succinyl-LL-2,6-diaminoheptanedioate + H2O <=> Succinate + LL-2,6-Diaminoheptanedioate (R02734, EC 3.5.1.18). Catalysed by succinyl-diaminopimelate desuccinylase: LAJ19_16010.
Step 8: LL-2,6-Diaminoheptanedioate => meso-2,6-Diaminoheptanedioate. Reaction R02735. No gene is listed for this step.
Step 9: meso-2,6-Diaminoheptanedioate => L-Lysine. meso-2,6-Diaminoheptanedioate <=> L-Lysine + CO2 (R00451, EC 4.1.1.20). Catalysed by diaminopimelate decarboxylase: lysA (LAJ19_08765).

Ornithine biosynthesis, glutamate => ornithine (module M00028, partly present):
Step 1: L-Glutamate => N-Acetyl-L-glutamate. Acetyl-CoA + L-Glutamate <=> CoA + N-Acetyl-L-glutamate (R00259, EC 2.3.1.1). Catalysed by amino-acid N-acetyltransferase: LAJ19_12305, arsN2 (LAJ19_15905); glutamate N-acetyltransferase / amino-acid N-acetyltransferase: argJ (LAJ19_05055).
Step 2: N-Acetyl-L-glutamate => N-Acetyl-L-glutamate 5-phosphate. ATP + N-Acetyl-L-glutamate <=> ADP + N-Acetyl-L-glutamate 5-phosphate (R02649, EC 2.7.2.8). Catalysed by acetylglutamate kinase: argB (LAJ19_10105).
Step 3: N-Acetyl-L-glutamate 5-phosphate => N-Acetyl-L-glutamate 5-semialdehyde. N-Acetyl-L-glutamate 5-semialdehyde + Orthophosphate + NADP+ <=> N-Acetyl-L-glutamate 5-phosphate + NADPH + H+ (R03443, EC 1.2.1.38). Catalysed by N-acetyl-gamma-glutamyl-phosphate reductase: argC (LAJ19_03145).
Step 4: N-Acetyl-L-glutamate 5-semialdehyde => N-Acetylornithine. Reaction R02283. No gene is listed for this step.
Step 5: N-Acetylornithine => L-Ornithine. N-Acetylornithine + L-Glutamate <=> L-Ornithine + N-Acetyl-L-glutamate (R02282, EC 2.3.1.35). Catalysed by glutamate N-acetyltransferase / amino-acid N-acetyltransferase: argJ.

Ornithine biosynthesis, mediated by LysW, glutamate => ornithine (module M00763, partly present):
Step 1: L-Glutamate => LysW-L-glutamate. Reaction R10929. No gene is listed for this step.
Step 2: LysW-L-glutamate => LysW-L-glutamyl 5-phosphate. LysW-L-glutamate + ATP <=> LysW-L-glutamyl 5-phosphate + ADP (R10930, EC 2.7.2.19). Catalysed by [amino group carrier protein]-L-2-aminoadipate/L-glutamate 6-kinase: LAJ19_05765.
Step 3: LysW-L-glutamyl 5-phosphate => LysW-L-glutamate 5-semialdehyde. LysW-L-glutamyl 5-phosphate + NADPH + H+ <=> LysW-L-glutamate 5-semialdehyde + NADP+ + Orthophosphate (R10931, EC 1.2.1.106). Catalysed by [amino group carrier protein]-6-phospho-L-2-aminoadipate/5-phospho-L-glutamate reductase: argC.
Step 4: LysW-L-glutamate 5-semialdehyde => LysW-L-ornithine. LysW-L-glutamate 5-semialdehyde + L-Glutamate <=> LysW-L-ornithine + 2-Oxoglutarate (R10932, EC 2.6.1.-). Catalysed by [amino-group carrier protein]-gamma-(L-lysyl/L-ornithyl)-L-glutamate aminotransferase: LAJ19_05695, LAJ19_17015.
Step 5: LysW-L-ornithine => L-Ornithine. LysW-L-ornithine + H2O <=> L-Ornithine + alpha-Aminoadipate carrier protein LysW (R10933, EC 3.5.1.132). Catalysed by [amino group carrier protein]-lysine/ornithine hydrolase: LAJ19_10450.

Isoleucine biosynthesis, pyruvate => 2-oxobutanoate (module M00535, partly present):
Step 1: Pyruvate => (R)-2-Methylmalate. Reaction R07399. No gene is listed for this step.
Step 2: (R)-2-Methylmalate => 2-Methylmaleate. (R)-2-Methylmalate <=> 2-Methylmaleate + H2O (R03896, EC 4.2.1.35). Catalysed by 3-isopropylmalate/(R)-2-methylmalate dehydratase large subunit: LAJ19_08270; 3-isopropylmalate/(R)-2-methylmalate dehydratase small subunit: LAJ19_08255.
Step 3: 2-Methylmaleate => D-erythro-3-Methylmalate. 2-Methylmaleate + H2O <=> D-erythro-3-Methylmalate (R03898, EC 4.2.1.35). Catalysed by 3-isopropylmalate/(R)-2-methylmalate dehydratase large subunit: LAJ19_08270; 3-isopropylmalate/(R)-2-methylmalate dehydratase small subunit: LAJ19_08255.
Step 4: D-erythro-3-Methylmalate => 2-Oxobutanoate. 2-Oxobutanoate + CO2 + NADH + H+ <=> D-erythro-3-Methylmalate + NAD+ (R00994, EC 1.1.1.85). Catalysed by 3-isopropylmalate dehydrogenase: leuB (LAJ19_08250).

Cysteine biosynthesis, methionine => cysteine (module M00609, partly present):
Step 1: L-Methionine => S-Adenosyl-L-methionine. Orthophosphate + Diphosphate + S-Adenosyl-L-methionine <=> ATP + L-Methionine + H2O (R00177, EC 2.5.1.6). Catalysed by S-adenosylmethionine synthetase: metK (LAJ19_13645).
Step 2: S-Adenosyl-L-methionine => S-Adenosyl-L-homocysteine. Reaction R10404. No gene is listed for this step.
Step 3: S-Adenosyl-L-homocysteine => S-Ribosyl-L-homocysteine. S-Adenosyl-L-homocysteine + H2O <=> S-Ribosyl-L-homocysteine + Adenine (R00194, EC 3.2.2.9). Catalysed by adenosylhomocysteine nucleosidase: LAJ19_04030.
Step 4: S-Ribosyl-L-homocysteine => L-Homocysteine. S-Ribosyl-L-homocysteine <=> (S)-4,5-Dihydroxypentane-2,3-dione + L-Homocysteine (R01291, EC 4.4.1.21). Catalysed by S-ribosylhomocysteine lyase: LAJ19_13480.
Step 5: L-Homocysteine => L-Cystathionine. Reaction R10305. No gene is listed for this step.
Step 6: L-Cystathionine => L-Cysteine. Reaction R01001. No gene is listed for this step.

Formaldehyde assimilation, ribulose monophosphate pathway (module M00345, partly present):
Step 1: D-Ribulose 5-phosphate + Formaldehyde <=> D-arabino-Hex-3-ulose 6-phosphate. Reaction R05338. No gene is listed for this step.
Step 2: D-arabino-Hex-3-ulose 6-phosphate <=> D-Fructose 6-phosphate. Reaction R05339. No gene is listed for this step.
Step 3: D-Fructose 6-phosphate <=> D-Fructose 1,6-bisphosphate. ATP + D-Fructose 6-phosphate <=> ADP + D-Fructose 1,6-bisphosphate (R00756, EC 2.7.1.11). Catalysed by 6-phosphofructokinase 1: pfkA (LAJ19_04575).
Step 4: D-Fructose 1,6-bisphosphate <=> D-Glyceraldehyde 3-phosphate. D-Fructose 1,6-bisphosphate <=> Glycerone phosphate + D-Glyceraldehyde 3-phosphate (R01068, EC 4.1.2.13). Catalysed by fructose-bisphosphate aldolase, class II: fba (LAJ19_11650), LAJ19_13875.

Further reactions:
L-Threonine => 2-Oxobutanoate. L-Threonine <=> 2-Oxobutanoate + Ammonia (R00996, EC 4.3.1.19). Catalysed by threonine dehydratase: ilvA (LAJ19_12430), LAJ19_21285.
L-Arginine => L-Ornithine + Urea. L-Arginine + H2O <=> L-Ornithine + Urea (R00551, EC 3.5.3.1). Catalysed by arginase: rocF (LAJ19_01235).
3-Phospho-D-glycerate <=> 3-Phosphonooxypyruvate. 3-Phospho-D-glycerate + NAD+ <=> 3-Phosphonooxypyruvate + NADH + H+ (R01513, EC 1.1.1.95). Catalysed by D-3-phosphoglycerate dehydrogenase / 2-oxoglutarate reductase: serA (LAJ19_07295).
Chorismate <=> Prephenate (R01715, EC 5.4.99.5). Catalysed by 3-deoxy-7-phosphoheptulonate synthase / chorismate mutase: LAJ19_09315.
Prephenate => Phenylpyruvate. Prephenate <=> Phenylpyruvate + H2O + CO2 (R01373, EC 4.2.1.51). Catalysed by prephenate dehydratase: LAJ19_06310.
Phenylpyruvate => L-Phenylalanine. L-Phenylalanine + 2-Oxoglutarate <=> Phenylpyruvate + L-Glutamate (R00694, EC 2.6.1.1, 2.6.1.9). Catalysed by aspartate aminotransferase: LAJ19_07900; aspartate aminotransferase: LAJ19_21105; histidinol-phosphate aminotransferase: LAJ19_01630, LAJ19_18980.
Prephenate => 3-(4-Hydroxyphenyl)pyruvate. Prephenate + NAD+ <=> 3-(4-Hydroxyphenyl)pyruvate + CO2 + NADH + H+ (R01728, EC 1.3.1.12). Catalysed by prephenate dehydrogenase: LAJ19_05855.
3-(4-Hydroxyphenyl)pyruvate => L-Tyrosine. L-Tyrosine + 2-Oxoglutarate <=> 3-(4-Hydroxyphenyl)pyruvate + L-Glutamate (R00734, EC 2.6.1.1, 2.6.1.9). Catalysed by aspartate aminotransferase: LAJ19_07900; aspartate aminotransferase: LAJ19_21105; histidinol-phosphate aminotransferase: LAJ19_01630, LAJ19_18980.
L-Arogenate => L-Phenylalanine. L-Arogenate <=> L-Phenylalanine + H2O + CO2 (R00691, EC 4.2.1.51). Catalysed by prephenate dehydratase: LAJ19_06310.
O-Acetyl-L-serine + Hydrogen sulfide => L-Cysteine. O-Acetyl-L-serine + Hydrogen sulfide <=> L-Cysteine + Acetate (R00897, EC 2.5.1.47). Catalysed by cysteine synthase: cysK (LAJ19_04155).
D-Ribose 5-phosphate => 5-Phospho-alpha-D-ribose 1-diphosphate. ATP + D-Ribose 5-phosphate <=> AMP + 5-Phospho-alpha-D-ribose 1-diphosphate (R01049, EC 2.7.6.1). Catalysed by ribose-phosphate pyrophosphokinase: LAJ19_09860.
3-Methyl-2-oxobutanoic acid => alpha-Isopropylmalate. alpha-Isopropylmalate + CoA <=> Acetyl-CoA + 3-Methyl-2-oxobutanoic acid + H2O (R01213, EC 2.3.3.13). Catalysed by 2-isopropylmalate synthase: LAJ19_05350.
alpha-Isopropylmalate => (2R,3S)-3-Isopropylmalate. (2R,3S)-3-Isopropylmalate <=> alpha-Isopropylmalate (R10170, EC 4.2.1.33). Catalysed by 3-isopropylmalate/(R)-2-methylmalate dehydratase large subunit: LAJ19_08270; 3-isopropylmalate/(R)-2-methylmalate dehydratase small subunit: LAJ19_08255.
(2R,3S)-3-Isopropylmalate => 4-Methyl-2-oxopentanoate. (2R,3S)-3-Isopropylmalate + NAD+ <=> 4-Methyl-2-oxopentanoate + CO2 + NADH + H+ (R10052, EC 1.1.1.85). Catalysed by 3-isopropylmalate dehydrogenase: leuB.
L-Aspartate <=> Oxaloacetate. L-Aspartate + 2-Oxoglutarate <=> Oxaloacetate + L-Glutamate (R00355, EC 2.6.1.1). Catalysed by aspartate aminotransferase: LAJ19_07900; aspartate aminotransferase: LAJ19_21105.
L-Aspartate => L-Asparagine. ATP + L-Aspartate + L-Glutamine + H2O <=> AMP + Diphosphate + L-Asparagine + L-Glutamate (R00578, EC 6.3.5.4). Catalysed by asparagine synthase (glutamine-hydrolysing): asnB (LAJ19_14240).
L-Glutamate => L-Glutamine. ATP + L-Glutamate + Ammonia <=> ADP + Orthophosphate + L-Glutamine (R00253, EC 6.3.1.2). Catalysed by glutamine synthetase: LAJ19_08590, glnA (LAJ19_08595), LAJ19_16090.
L-Glutamine => L-Glutamate. 2 L-Glutamate + NADP+ <=> L-Glutamine + 2-Oxoglutarate + NADPH + H+ (R00114, EC 1.4.1.13). Catalysed by glutamate synthase (NADPH) large chain: LAJ19_01065; glutamate synthase (NADPH) small chain: LAJ19_01070.
L-Threonine <=> Glycine. L-Threonine <=> Glycine + Acetaldehyde (R00751, EC 4.1.2.48). Catalysed by threonine aldolase: LAJ19_09430.
Glycine <=> L-Serine. 5,10-Methylenetetrahydrofolate + Glycine + H2O <=> Tetrahydrofolate + L-Serine (R00945, EC 2.1.2.1). Catalysed by glycine hydroxymethyltransferase: LAJ19_01085.
L-Serine => Pyruvate. L-Serine <=> Pyruvate + Ammonia (R00220, EC 4.3.1.17, 4.3.1.19). Catalysed by L-serine dehydratase: sdaAA (LAJ19_06815), sdaAB (LAJ19_06855); threonine dehydratase: ilvA, LAJ19_21285.
(S)-1-Pyrroline-5-carboxylate => L-Proline. L-Proline + NAD+ <=> (S)-1-Pyrroline-5-carboxylate + NADH + H+ (R01248, EC 1.5.1.2). Catalysed by pyrroline-5-carboxylate reductase: proC.
O-Phospho-L-serine => L-Cysteine. O-Phospho-L-serine + Hydrogen sulfide <=> L-Cysteine + Orthophosphate (R07274, EC 2.5.1.47). Catalysed by cysteine synthase: cysK.
L-Histidinol => L-Histidine. L-Histidinol + 2 NAD+ + H2O <=> L-Histidine + 2 NADH + 2 H+ (R01158, EC 1.1.1.23). Catalysed by histidinol dehydrogenase: hisD.
L-Leucine <=> 4-Methyl-2-oxopentanoate. L-Leucine + 2-Oxoglutarate <=> 4-Methyl-2-oxopentanoate + L-Glutamate (R01090, EC 2.6.1.42). Catalysed by branched-chain amino acid aminotransferase: LAJ19_09530.

Modules complete in this genome:
Valine/isoleucine biosynthesis, pyruvate => valine / 2-oxobutanoate => isoleucine (M00019)
Shikimate pathway, phosphoenolpyruvate + erythrose-4P => chorismate (M00022)
Tryptophan biosynthesis, chorismate => tryptophan (M00023)
Histidine biosynthesis, PRPP => histidine (M00026)
Lysine biosynthesis, mediated by LysW, 2-aminoadipate => lysine (M00031)
Citrate cycle, first carbon oxidation, oxaloacetate => 2-oxoglutarate (M00010)
Glycolysis, core module involving three-carbon compounds (M00002)
PRPP biosynthesis, ribose-5P => PRPP (M00005)
Lysine biosynthesis, 2-oxoglutarate => 2-oxoadipate (M00433)
Pentose phosphate pathway, non-oxidative phase, fructose-6P => ribose-5P (M00007)
Proline biosynthesis, glutamate => proline (M00015)
Threonine biosynthesis, aspartate => homoserine => threonine (M00018)
Isoleucine biosynthesis, threonine => 2-oxobutanoate => isoleucine (M00570)
Leucine biosynthesis, 2-oxoisovalerate => 2-oxoisocaproate (M00432)
Arginine biosynthesis, ornithine => arginine (M00844)
